Glycerolipid metabolism in an organism or community that the file does not name (part 1 of 3)
Subsystem of universal_model_io (krotlkpt/D_glgC_FBA), a genome-scale metabolic model of an organism or community that the file does not name. It holds 375 reactions.
The model file names no subsystems; reactions are grouped by the subsystem or pathway that their identifiers have in BiGG, VMH, KEGG or MetaCyc, so a group may be only a fragment of its pathway.

reaction | equation | compartment | EC | gene rule | PMID
ALCD19y: Alcohol dehydrogenase  glycerol  NADP | D-Glyceraldehyde + H+ + NADPH → Glycerol + NADP+ | cytosol | 1.1.1.2, 1.1.1.21, 1.1.1.372 | - | -
GLYCDy: Glycerol dehydrogenase  NADP dependent | Glycerol + NADP+ → Dihydroxyacetone + H+ + NADPH | cytosol | 1.1.1.156 | - | -
DHAK: Dihydroxyacetone kinase | ATP C10H12N5O13P3 + Dihydroxyacetone → ADP C10H12N5O10P2 + Dihydroxyacetone phosphate + H+ | cytosol | 2.7.1.29 | - | -
GLYP | ATP C10H12N5O13P3 + Glycerol + H+ → ADP C10H12N5O10P2 + Sn-glycerol-3-phosphate | cytosol | - | - | -
GLYCDH: Glycerol dehydratase | Glycerol → 3-Hydroxypropanal + H2O | cytosol | 4.2.1.30 | - | -
G3PAT1819Zh: Glycerol-3-phosphate acyltransferase ((9Z)-C18:1) | Glycerol 3-phosphate + Cis-octadec-9-enoyl-[acyl-carrier protein] ((9Z)-n-C18:1) → 1-octadec-9-enoyl-sn-glycerol 3-phosphate + Acyl carrier protein | chloroplast | - | - | -
AGPAT1819Z1619Zh: 1-octadec-9-enoyl-sn-glycerol 3-phosphateO-acyltransferase ((9Z)-C16:1) (ACP substrate) | 1-octadec-9-enoyl-sn-glycerol 3-phosphate + Cis-hexadec-9-enoyl-[acyl-carrier protein] (n-C16:1) → Acyl carrier protein + 1-(9Z)-octadecenoyl,2-(9Z)-hexadecenoyl-sn-glycerol 3-phosphate | chloroplast | - | - | -
PAPA1819Z1619Zh: Phosphatidate phosphatase (18:1(9Z)/16:1(9Z)) | H2O + 1-(9Z)-octadecenoyl,2-(9Z)-hexadecenoyl-sn-glycerol 3-phosphate → 1,2-Diacyl-sn-glycerol (1-(9Z)-octadecenoyl,2-(9Z)-hexadecenoyl, 18:1(9Z)/16:1(9Z)) + Phosphate | chloroplast | - | - | -
DAGK1819Z1619Zh: Diacylglycerol kinase (18:1(9Z)/16:1(9Z)) | 1,2-Diacyl-sn-glycerol (1-(9Z)-octadecenoyl,2-(9Z)-hexadecenoyl, 18:1(9Z)/16:1(9Z)) + ATP C10H12N5O13P3 → ADP C10H12N5O10P2 + H+ + 1-(9Z)-octadecenoyl,2-(9Z)-hexadecenoyl-sn-glycerol 3-phosphate | chloroplast | - | - | -
MGDGS1819Z1619Z: Monogalactosyldiacylglycerol synthase (18:1(9Z)/16:1(9Z)) | 1,2-Diacyl-sn-glycerol (1-(9Z)-octadecenoyl,2-(9Z)-hexadecenoyl, 18:1(9Z)/16:1(9Z)) + UDPgalactose → H+ + Monogalactosyldiacylglycerol (1-(9Z)-octadecenoyl,2-(9Z)-hexadecenoyl, 18:1(9Z)/16:1(9Z)) + UDP C9H11N2O12P2 | chloroplast | - | - | -
MGDGW6DS1829Z12Z1619Z: Omega-6 desaturase (18:2(9Z,12Z)/16:1(9Z)) (MGDG) | Oxidized ferredoxin + Monogalactosyldiacylglycerol (1-(9Z)-octadecenoyl,2-(9Z)-hexadecenoyl, 18:1(9Z)/16:1(9Z)) + 4 NADPH + O2 → Reduced ferredoxin + 2 H2O + Monogalactosyldiacylglycerol (1-(9Z,12Z)-octadecadienoyl,2-(9Z)-hexadecenoyl, 18:2(9Z,12Z)/16:1(9Z)) + 4 NADP+ | chloroplast | - | - | -
DGDGS1819Z1619Z: Digalactosyldiacylglycerol synthase (18:1(9Z)/16:1(9Z)) | Monogalactosyldiacylglycerol (1-(9Z)-octadecenoyl,2-(9Z)-hexadecenoyl, 18:1(9Z)/16:1(9Z)) + UDPgalactose → Digalactosyldiacylglycerol (1-(9Z)-octadecenoyl,2-(9Z)-hexadecenoyl, 18:1(9Z)/16:1(9Z)) + H+ + UDP C9H11N2O12P2 | chloroplast | - | - | -
DGDGGH1819Z1619Z: Digalactosyl-diacylglycerol galactohydrolase (18:1(9Z)/16:1(9Z)) | Digalactosyldiacylglycerol (1-(9Z)-octadecenoyl,2-(9Z)-hexadecenoyl, 18:1(9Z)/16:1(9Z)) + H2O → D-Galactose + Monogalactosyldiacylglycerol (1-(9Z)-octadecenoyl,2-(9Z)-hexadecenoyl, 18:1(9Z)/16:1(9Z)) | chloroplast | - | - | -
DGDGW6DS1829Z12Z1619Z: Omega-6 desaturase (18:2(9Z,12Z)/16:1(9Z)) (DGDG) | Digalactosyldiacylglycerol (1-(9Z)-octadecenoyl,2-(9Z)-hexadecenoyl, 18:1(9Z)/16:1(9Z)) + Oxidized ferredoxin + 4 NADPH + O2 → Digalactosyldiacylglycerol (1-(9Z,12Z)-octadecadienoyl,2-(9Z)-hexadecenoyl, 18:2(9Z,12Z)/16:1(9Z)) + Reduced ferredoxin + 2 H2O + 4 NADP+ | chloroplast | - | - | -
DGDGGH1829Z12Z1619Z: Digalactosyl-diacylglycerol galactohydrolase (18:2(9Z,12Z)/16:1(9Z)) | Digalactosyldiacylglycerol (1-(9Z,12Z)-octadecadienoyl,2-(9Z)-hexadecenoyl, 18:2(9Z,12Z)/16:1(9Z)) + H2O → D-Galactose + Monogalactosyldiacylglycerol (1-(9Z,12Z)-octadecadienoyl,2-(9Z)-hexadecenoyl, 18:2(9Z,12Z)/16:1(9Z)) | chloroplast | - | - | -
AGPAT1819Z1819Zh: 1-octadec-9-enoyl-sn-glycerol 3-phosphateO-acyltransferase ((9Z)-C18:1) (ACP substrate) | 1-octadec-9-enoyl-sn-glycerol 3-phosphate + Cis-octadec-9-enoyl-[acyl-carrier protein] ((9Z)-n-C18:1) → Acyl carrier protein + 1,2-di-(9Z)-octadecenoyl-sn-glycerol 3-phosphate | chloroplast | - | - | -
PAPA1819Z1819Zh: Phosphatidate phosphatase (18:1(9Z)/18:1(9Z)), chloroplast | H2O + 1,2-di-(9Z)-octadecenoyl-sn-glycerol 3-phosphate → 1,2-Diacyl-sn-glycerol (1,2-di-(9Z)-octadecenoyl, 18:1(9Z)/18:1(9Z)) + Phosphate | chloroplast | - | - | -
DAGK1819Z1819Zh: Diacylglycerol kinase (18:1(9Z)/18:1(9Z)), chloroplast | 1,2-Diacyl-sn-glycerol (1,2-di-(9Z)-octadecenoyl, 18:1(9Z)/18:1(9Z)) + ATP C10H12N5O13P3 → ADP C10H12N5O10P2 + H+ + 1,2-di-(9Z)-octadecenoyl-sn-glycerol 3-phosphate | chloroplast | - | - | -
AGPAT1819Z160h: 1-octadec-9-enoyl-sn-glycerol 3-phosphateO-acyltransferase (n-C16:0) (ACP substrate) | 1-octadec-9-enoyl-sn-glycerol 3-phosphate + Palmitoyl-ACP (n-C16:0ACP) → Acyl carrier protein + 1-(9Z)-octadecenoyl,2-hexadecanoyl-sn-glycerol 3-phosphate | chloroplast | - | - | -
PAPA1819Z160h: Phosphatidate phosphatase (18:1(9Z)/16:0) | H2O + 1-(9Z)-octadecenoyl,2-hexadecanoyl-sn-glycerol 3-phosphate → 1,2-Diacyl-sn-glycerol (1-(9Z)-octadecenoyl,2-hexadecanoyl, 18:1(9Z)/16:0) + Phosphate | chloroplast | - | - | -
DAGK1819Z160h: Diacylglycerol kinase (18:1(9Z)/16:0) | 1,2-Diacyl-sn-glycerol (1-(9Z)-octadecenoyl,2-hexadecanoyl, 18:1(9Z)/16:0) + ATP C10H12N5O13P3 → ADP C10H12N5O10P2 + H+ + 1-(9Z)-octadecenoyl,2-hexadecanoyl-sn-glycerol 3-phosphate | chloroplast | - | - | -
MGDGS1819Z160: Monogalactosyldiacylglycerol synthase (18:1(9Z)/16:0) | 1,2-Diacyl-sn-glycerol (1-(9Z)-octadecenoyl,2-hexadecanoyl, 18:1(9Z)/16:0) + UDPgalactose → H+ + Monogalactosyldiacylglycerol (1-(9Z)-octadecenoyl,2-hexadecanoyl, 18:1(9Z)/16:0) + UDP C9H11N2O12P2 | chloroplast | - | - | -
DGDGS1819Z160: Digalactosyldiacylglycerol synthase (18:1(9Z)/16:0) | Monogalactosyldiacylglycerol (1-(9Z)-octadecenoyl,2-hexadecanoyl, 18:1(9Z)/16:0) + UDPgalactose → Digalactosyldiacylglycerol (1-(9Z)-octadecenoyl,2-hexadecanoyl, 18:1(9Z)/16:0) + H+ + UDP C9H11N2O12P2 | chloroplast | - | - | -
DGDGD7DS1819Z1617Z: Digalatcosyldiacylglycerol palmitate delta7-desaturase (18:1(9Z)/16:1(7Z)) | Digalactosyldiacylglycerol (1-(9Z)-octadecenoyl,2-hexadecanoyl, 18:1(9Z)/16:0) + Oxidized ferredoxin + 4 NADPH + O2 → Digalactosyldiacylglycerol (1-(9Z)-octadecenoyl,2-(7Z)-hexadecenoyl, 18:1(9Z)/16:1(7Z)) + Reduced ferredoxin + 2 H2O + 4 NADP+ | chloroplast | - | - | -
DGDGGH1819Z1617Z: Digalactosyl-diacylglycerol galactohydrolase (18:1(9Z)/16:1(7Z)) | Digalactosyldiacylglycerol (1-(9Z)-octadecenoyl,2-(7Z)-hexadecenoyl, 18:1(9Z)/16:1(7Z)) + H2O → D-Galactose + Monogalactosyldiacylglycerol (1-(9Z)-octadecenoyl,2-(7Z)-hexadecenoyl, 18:1(9Z)/16:1(7Z)) | chloroplast | - | - | -
MGDGW6DS1829Z12Z1617Z: Omega-6 desaturase (18:2(9Z,12Z)/16:1(7Z)) (MGDG) | Oxidized ferredoxin + Monogalactosyldiacylglycerol (1-(9Z)-octadecenoyl,2-(7Z)-hexadecenoyl, 18:1(9Z)/16:1(7Z)) + 4 NADPH + O2 → Reduced ferredoxin + 2 H2O + Monogalactosyldiacylglycerol (1-(9Z,12Z)-octadecadienoyl,2-(7Z)-hexadecenoyl, 18:2(9Z,12Z)/16:1(7Z)) + 4 NADP+ | chloroplast | - | - | -
MGDGW6DS1829Z12Z1627Z10Z2: Omega-6 desaturase (18:2(9Z,12Z)/16:2(7Z,10Z)) (MGDG) | Oxidized ferredoxin + Monogalactosyldiacylglycerol (1-(9Z,12Z)-octadecadienoyl,2-(7Z)-hexadecenoyl, 18:2(9Z,12Z)/16:1(7Z)) + 4 NADPH + O2 → Reduced ferredoxin + 2 H2O + Monogalactosyldiacylglycerol (1-(9Z,12Z)-octadecadienoyl,2-(7Z,10Z)-hexadecadienoyl, 18:2(9Z,12Z)/16:2(7Z,10Z)) + 4 NADP+ | chloroplast | - | - | -
MGDGW3DS1829Z12Z1637Z10Z13Z: Omega-3 desaturase (18:2(9Z,12Z)/16:3(7Z,10Z,13Z)) (MGDG) | Oxidized ferredoxin + Monogalactosyldiacylglycerol (1-(9Z,12Z)-octadecadienoyl,2-(7Z,10Z)-hexadecadienoyl, 18:2(9Z,12Z)/16:2(7Z,10Z)) + 4 NADPH + O2 → Reduced ferredoxin + 2 H2O + Monogalactosyldiacylglycerol (1-(9Z,12Z)-octadecadienoyl,2-(7Z,10Z,13Z)-hexadecatrienoyl, 18:2(9Z,12Z)/16:3(7Z,10Z,13Z)) + 4 NADP+ | chloroplast | - | - | -
MGDGW3DS1839Z12Z15Z1637Z10Z13Z1: Omega-3 desaturase (18:3(9Z,12Z,15Z)/16:3(7Z,10Z,13Z)) (MGDG) | Oxidized ferredoxin + Monogalactosyldiacylglycerol (1-(9Z,12Z)-octadecadienoyl,2-(7Z,10Z,13Z)-hexadecatrienoyl, 18:2(9Z,12Z)/16:3(7Z,10Z,13Z)) + 4 NADPH + O2 → Reduced ferredoxin + 2 H2O + Monogalactosyldiacylglycerol (1-(9Z,12Z,15Z)-octadecatrienoyl,2-(7Z,10Z,13Z)-hexadecatrienoyl, 18:3(9Z,12Z,15Z)/16:3(7Z,10Z,13Z)) + 4 NADP+ | chloroplast | - | - | -
MGDGW3DS1839Z12Z15Z1644Z7Z10Z13Z2: Omega-3 desaturase (18:3(9Z,12Z,15Z)/16:4(4Z,7Z,10Z,13Z)) (MGDG) | Oxidized ferredoxin + Monogalactosyldiacylglycerol (1-(9Z,12Z,15Z)-octadecatrienoyl,2-(7Z,10Z,13Z)-hexadecatrienoyl, 18:3(9Z,12Z,15Z)/16:3(7Z,10Z,13Z)) + 4 NADPH + O2 → Reduced ferredoxin + 2 H2O + Monogalactosyldiacylglycerol (1-(9Z,12Z,15Z)-octadecatrienoyl,2-(4Z,7Z,10Z,13Z)-hexadecatetraenoyl, 18:3(9Z,12Z,15Z)/16:4(4Z,7Z,10Z,13Z)) + 4 NADP+ | chloroplast | - | - | -
MGDGD4DS1829Z12Z1644Z7Z10Z13Z: Monogalatcosyldiacylglycerol 16-carbon delta4-desaturase (18:2(9Z,12Z)/16:4(4Z,7Z,10Z,13Z)) | Oxidized ferredoxin + Monogalactosyldiacylglycerol (1-(9Z,12Z)-octadecadienoyl,2-(7Z,10Z,13Z)-hexadecatrienoyl, 18:2(9Z,12Z)/16:3(7Z,10Z,13Z)) + 4 NADPH + O2 → Reduced ferredoxin + 2 H2O + Monogalactosyldiacylglycerol (1-(9Z,12Z)-octadecadienoyl,2-(4Z,7Z,10Z,13Z)-hexadecatetraenoyl, 18:2(9Z,12Z)/16:4(4Z,7Z,10Z,13Z)) + 4 NADP+ | chloroplast | - | - | -
MGDGW3DS1839Z12Z15Z1644Z7Z10Z13Z1: Omega-3 desaturase (18:3(9Z,12Z,15Z)/16:4(4Z,7Z,10Z,13Z)) (MGDG) | Oxidized ferredoxin + Monogalactosyldiacylglycerol (1-(9Z,12Z)-octadecadienoyl,2-(4Z,7Z,10Z,13Z)-hexadecatetraenoyl, 18:2(9Z,12Z)/16:4(4Z,7Z,10Z,13Z)) + 4 NADPH + O2 → Reduced ferredoxin + 2 H2O + Monogalactosyldiacylglycerol (1-(9Z,12Z,15Z)-octadecatrienoyl,2-(4Z,7Z,10Z,13Z)-hexadecatetraenoyl, 18:3(9Z,12Z,15Z)/16:4(4Z,7Z,10Z,13Z)) + 4 NADP+ | chloroplast | - | - | -
MGDGW3DS1839Z12Z15Z1627Z10Z: Omega-3 desaturase (18:3(9Z,12Z,15Z)/16:2(7Z,10Z)) (MGDG) | Oxidized ferredoxin + Monogalactosyldiacylglycerol (1-(9Z,12Z)-octadecadienoyl,2-(7Z,10Z)-hexadecadienoyl, 18:2(9Z,12Z)/16:2(7Z,10Z)) + 4 NADPH + O2 → Reduced ferredoxin + 2 H2O + Monogalactosyldiacylglycerol (1-(9Z,12Z,15Z)-octadecatrienoyl,2-(7Z,10Z)-hexadecadienoyl, 18:3(9Z,12Z,15Z)/16:2(7Z,10Z)) + 4 NADP+ | chloroplast | - | - | -
MGDGD4DS1839Z12Z15Z1634Z7Z10Z: Monogalatcosyldiacylglycerol 16-carbon delta4-desaturase (18:3(9Z,12Z,15Z)/16:3(4Z,7Z,10Z)) | Oxidized ferredoxin + Monogalactosyldiacylglycerol (1-(9Z,12Z,15Z)-octadecatrienoyl,2-(7Z,10Z)-hexadecadienoyl, 18:3(9Z,12Z,15Z)/16:2(7Z,10Z)) + 4 NADPH + O2 → Reduced ferredoxin + 2 H2O + Monogalactosyldiacylglycerol (1-(9Z,12Z,15Z)-octadecatrienoyl,2-(4Z,7Z,10Z)-hexadecatrienoyl, 18:3(9Z,12Z,15Z)/16:3(4Z,7Z,10Z)) + 4 NADP+ | chloroplast | - | - | -
MGDGD4DS1839Z12Z15Z1644Z7Z10Z13Z: Monogalatcosyldiacylglycerol 16-carbon delta4-desaturase (18:3(9Z,12Z,15Z)/16:4(4Z,7Z,10Z,13Z)) | Oxidized ferredoxin + Monogalactosyldiacylglycerol (1-(9Z,12Z,15Z)-octadecatrienoyl,2-(4Z,7Z,10Z)-hexadecatrienoyl, 18:3(9Z,12Z,15Z)/16:3(4Z,7Z,10Z)) + 4 NADPH + O2 → Reduced ferredoxin + 2 H2O + Monogalactosyldiacylglycerol (1-(9Z,12Z,15Z)-octadecatrienoyl,2-(4Z,7Z,10Z,13Z)-hexadecatetraenoyl, 18:3(9Z,12Z,15Z)/16:4(4Z,7Z,10Z,13Z)) + 4 NADP+ | chloroplast | - | - | -
MGDGW3DS1839Z12Z15Z1637Z10Z13Z2: Omega-3 desaturase (18:3(9Z,12Z,15Z)/16:3(7Z,10Z,13Z)) (MGDG) | Oxidized ferredoxin + Monogalactosyldiacylglycerol (1-(9Z,12Z,15Z)-octadecatrienoyl,2-(7Z,10Z)-hexadecadienoyl, 18:3(9Z,12Z,15Z)/16:2(7Z,10Z)) + 4 NADPH + O2 → Reduced ferredoxin + 2 H2O + Monogalactosyldiacylglycerol (1-(9Z,12Z,15Z)-octadecatrienoyl,2-(7Z,10Z,13Z)-hexadecatrienoyl, 18:3(9Z,12Z,15Z)/16:3(7Z,10Z,13Z)) + 4 NADP+ | chloroplast | - | - | -
MGDGD4DS1829Z12Z1634Z7Z10Z: Monogalatcosyldiacylglycerol 16-carbon delta4-desaturase (18:2(9Z,12Z)/16:3(4Z,7Z,10Z)) | Oxidized ferredoxin + Monogalactosyldiacylglycerol (1-(9Z,12Z)-octadecadienoyl,2-(7Z,10Z)-hexadecadienoyl, 18:2(9Z,12Z)/16:2(7Z,10Z)) + 4 NADPH + O2 → Reduced ferredoxin + 2 H2O + Monogalactosyldiacylglycerol (1-(9Z,12Z)-octadecadienoyl,2-(4Z,7Z,10Z)-hexadecatrienoyl, 18:2(9Z,12Z)/16:3(4Z,7Z,10Z)) + 4 NADP+ | chloroplast | - | - | -
MGDGW3DS1829Z12Z1644Z7Z10Z13Z: Omega-3 desaturase (18:2(9Z,12Z)/16:4(4Z,7Z,10Z,13Z)) | Oxidized ferredoxin + Monogalactosyldiacylglycerol (1-(9Z,12Z)-octadecadienoyl,2-(4Z,7Z,10Z)-hexadecatrienoyl, 18:2(9Z,12Z)/16:3(4Z,7Z,10Z)) + 4 NADPH + O2 → Reduced ferredoxin + 2 H2O + Monogalactosyldiacylglycerol (1-(9Z,12Z)-octadecadienoyl,2-(4Z,7Z,10Z,13Z)-hexadecatetraenoyl, 18:2(9Z,12Z)/16:4(4Z,7Z,10Z,13Z)) + 4 NADP+ | chloroplast | - | - | -
MGDGW3DS1839Z12Z15Z1634Z7Z10Z: Omega-3 desaturase (18:3(9Z,12Z,15Z)/16:3(4Z,7Z,10Z)) (MGDG) | Oxidized ferredoxin + Monogalactosyldiacylglycerol (1-(9Z,12Z)-octadecadienoyl,2-(4Z,7Z,10Z)-hexadecatrienoyl, 18:2(9Z,12Z)/16:3(4Z,7Z,10Z)) + 4 NADPH + O2 → Reduced ferredoxin + 2 H2O + Monogalactosyldiacylglycerol (1-(9Z,12Z,15Z)-octadecatrienoyl,2-(4Z,7Z,10Z)-hexadecatrienoyl, 18:3(9Z,12Z,15Z)/16:3(4Z,7Z,10Z)) + 4 NADP+ | chloroplast | - | - | -
MGDGW6DS1819Z1627Z10Z: Omega-6 desaturase (18:1(9Z)/16:2(7Z,10Z)) (MGDG) | Oxidized ferredoxin + Monogalactosyldiacylglycerol (1-(9Z)-octadecenoyl,2-(7Z)-hexadecenoyl, 18:1(9Z)/16:1(7Z)) + 4 NADPH + O2 → Reduced ferredoxin + 2 H2O + Monogalactosyldiacylglycerol (1-(9Z)-octadecenoyl,2-(7Z,10Z)-hexadecadienoyl, 18:1(9Z)/16:2(7Z,10Z)) + 4 NADP+ | chloroplast | - | - | -
MGDGW3DS1819Z1637Z10Z13Z: Omega-3 desaturase (18:1(9Z)/16:3(7Z,10Z,13Z)) (MGDG) | Oxidized ferredoxin + Monogalactosyldiacylglycerol (1-(9Z)-octadecenoyl,2-(7Z,10Z)-hexadecadienoyl, 18:1(9Z)/16:2(7Z,10Z)) + 4 NADPH + O2 → Reduced ferredoxin + 2 H2O + Monogalactosyldiacylglycerol (1-(9Z)-octadecenoyl,2-(7Z,10Z,13Z)-hexadecatrienoyl, 18:1(9Z)/16:3(7Z,10Z,13Z)) + 4 NADP+ | chloroplast | - | - | -
MGDGD4DS1819Z1644Z7Z10Z13Z: Monogalatcosyldiacylglycerol 16-carbon delta4-desaturase (18:1(9Z)/16:4(4Z,7Z,10Z,13Z)) | Oxidized ferredoxin + Monogalactosyldiacylglycerol (1-(9Z)-octadecenoyl,2-(7Z,10Z,13Z)-hexadecatrienoyl, 18:1(9Z)/16:3(7Z,10Z,13Z)) + 4 NADPH + O2 → Reduced ferredoxin + 2 H2O + Monogalactosyldiacylglycerol (1-(9Z)-octadecenoyl,2-(4Z,7Z,10Z,13Z)-hexadecatetraenoyl, 18:1(9Z)/16:4(4Z,7Z,10Z,13Z)) + 4 NADP+ | chloroplast | - | - | -
MGDGW6DS1829Z12Z1644Z7Z10Z13Z: Omega-6 desaturase (18:2(9Z,12Z)/16:4(4Z,7Z,10Z,13Z)) | Oxidized ferredoxin + Monogalactosyldiacylglycerol (1-(9Z)-octadecenoyl,2-(4Z,7Z,10Z,13Z)-hexadecatetraenoyl, 18:1(9Z)/16:4(4Z,7Z,10Z,13Z)) + 4 NADPH + O2 → Reduced ferredoxin + 2 H2O + Monogalactosyldiacylglycerol (1-(9Z,12Z)-octadecadienoyl,2-(4Z,7Z,10Z,13Z)-hexadecatetraenoyl, 18:2(9Z,12Z)/16:4(4Z,7Z,10Z,13Z)) + 4 NADP+ | chloroplast | - | - | -
MGDGW6DS1829Z12Z1637Z10Z13Z: Omega-6 desaturase (18:2(9Z,12Z)/16:3(7Z,10Z,13Z)) (MGDG) | Oxidized ferredoxin + Monogalactosyldiacylglycerol (1-(9Z)-octadecenoyl,2-(7Z,10Z,13Z)-hexadecatrienoyl, 18:1(9Z)/16:3(7Z,10Z,13Z)) + 4 NADPH + O2 → Reduced ferredoxin + 2 H2O + Monogalactosyldiacylglycerol (1-(9Z,12Z)-octadecadienoyl,2-(7Z,10Z,13Z)-hexadecatrienoyl, 18:2(9Z,12Z)/16:3(7Z,10Z,13Z)) + 4 NADP+ | chloroplast | - | - | -
MGDGW6DS1829Z12Z1627Z10Z1: Omega-6 desaturase (18:2(9Z,12Z)/16:2(7Z,10Z)) (MGDG) | Oxidized ferredoxin + Monogalactosyldiacylglycerol (1-(9Z)-octadecenoyl,2-(7Z,10Z)-hexadecadienoyl, 18:1(9Z)/16:2(7Z,10Z)) + 4 NADPH + O2 → Reduced ferredoxin + 2 H2O + Monogalactosyldiacylglycerol (1-(9Z,12Z)-octadecadienoyl,2-(7Z,10Z)-hexadecadienoyl, 18:2(9Z,12Z)/16:2(7Z,10Z)) + 4 NADP+ | chloroplast | - | - | -
DGDGW6DS1819Z1627Z10Z: Omega-6 desaturase (18:1(9Z)/16:2(7Z,10Z)) (DGDG) | Digalactosyldiacylglycerol (1-(9Z)-octadecenoyl,2-(7Z)-hexadecenoyl, 18:1(9Z)/16:1(7Z)) + Oxidized ferredoxin + 4 NADPH + O2 → Digalactosyldiacylglycerol (1-(9Z)-octadecenoyl,2-(7Z,10Z)-hexadecadienoyl, 18:1(9Z)/16:2(7Z,10Z)) + Reduced ferredoxin + 2 H2O + 4 NADP+ | chloroplast | - | - | -
DGDGD4DS1819Z1634Z7Z10Z: Digalatcosyldiacylglycerol 16-carbon delta4-desaturase (18:1(9Z)/16:3(4Z,7Z,10Z)) | Digalactosyldiacylglycerol (1-(9Z)-octadecenoyl,2-(7Z,10Z)-hexadecadienoyl, 18:1(9Z)/16:2(7Z,10Z)) + Oxidized ferredoxin + 4 NADPH + O2 → Digalactosyldiacylglycerol (1-(9Z)-octadecenoyl,2-(4Z,7Z,10Z)-hexadecatrienoyl, 18:1(9Z)/16:3(4Z,7Z,10Z)) + Reduced ferredoxin + 2 H2O + 4 NADP+ | chloroplast | - | - | -
DGDGW6DS1829Z12Z1634Z7Z10Z: Omega-6 desaturase (18:2(9Z,12Z)/16:3(4Z,7Z,10Z)) | Digalactosyldiacylglycerol (1-(9Z)-octadecenoyl,2-(4Z,7Z,10Z)-hexadecatrienoyl, 18:1(9Z)/16:3(4Z,7Z,10Z)) + Oxidized ferredoxin + 4 NADPH + O2 → Digalactosyldiacylglycerol (1-(9Z,12Z)-octadecadienoyl,2-(4Z,7Z,10Z)-hexadecatrienoyl, 18:2(9Z,12Z)/16:3(4Z,7Z,10Z)) + Reduced ferredoxin + 2 H2O + 4 NADP+ | chloroplast | - | - | -
DGDGGH1829Z12Z1634Z7Z10Z: Digalactosyl-diacylglycerol galactohydrolase (18:2(9Z,12Z)/16:3(4Z,7Z,10Z)) | Digalactosyldiacylglycerol (1-(9Z,12Z)-octadecadienoyl,2-(4Z,7Z,10Z)-hexadecatrienoyl, 18:2(9Z,12Z)/16:3(4Z,7Z,10Z)) + H2O → D-Galactose + Monogalactosyldiacylglycerol (1-(9Z,12Z)-octadecadienoyl,2-(4Z,7Z,10Z)-hexadecatrienoyl, 18:2(9Z,12Z)/16:3(4Z,7Z,10Z)) | chloroplast | - | - | -
DGDGW3DS1839Z12Z15Z1634Z7Z10Z: Omega-3 desaturase (18:3(9Z,12Z,15Z)/16:3(4Z,7Z,10Z)) (DGDG) | Digalactosyldiacylglycerol (1-(9Z,12Z)-octadecadienoyl,2-(4Z,7Z,10Z)-hexadecatrienoyl, 18:2(9Z,12Z)/16:3(4Z,7Z,10Z)) + Oxidized ferredoxin + 4 NADPH + O2 → Digalactosyldiacylglycerol (1-(9Z,12Z,15Z)-octadecatrienoyl,2-(4Z,7Z,10Z)-hexadecatrienoyl, 18:3(9Z,12Z,15Z)/16:3(4Z,7Z,10Z)) + Reduced ferredoxin + 2 H2O + 4 NADP+ | chloroplast | - | - | -
DGDGGH1839Z12Z15Z1634Z7Z10Z: Digalactosyl-diacylglycerol galactohydrolase (18:3(9Z,12Z,15Z)/16:3(4Z,7Z,10Z)) | Digalactosyldiacylglycerol (1-(9Z,12Z,15Z)-octadecatrienoyl,2-(4Z,7Z,10Z)-hexadecatrienoyl, 18:3(9Z,12Z,15Z)/16:3(4Z,7Z,10Z)) + H2O → D-Galactose + Monogalactosyldiacylglycerol (1-(9Z,12Z,15Z)-octadecatrienoyl,2-(4Z,7Z,10Z)-hexadecatrienoyl, 18:3(9Z,12Z,15Z)/16:3(4Z,7Z,10Z)) | chloroplast | - | - | -
DGDGD4DS1839Z12Z15Z1644Z7Z10Z13Z: Digalatcosyldiacylglycerol 16-carbon delta4-desaturase (18:3(9Z,12Z,15Z)/16:4(4Z,7Z,10Z,13Z)) | Digalactosyldiacylglycerol (1-(9Z,12Z,15Z)-octadecatrienoyl,2-(4Z,7Z,10Z)-hexadecatrienoyl, 18:3(9Z,12Z,15Z)/16:3(4Z,7Z,10Z)) + Oxidized ferredoxin + 4 NADPH + O2 → Digalactosyldiacylglycerol (1-(9Z,12Z,15Z)-octadecatrienoyl,2-(4Z,7Z,10Z,13Z)-hexadecatetraenoyl, 18:3(9Z,12Z,15Z)/16:4(4Z,7Z,10Z,13Z)) + Reduced ferredoxin + 2 H2O + 4 NADP+ | chloroplast | - | - | -
DGDGGH1839Z12Z15Z1644Z7Z10Z13Z: Digalactosyl-diacylglycerol galactohydrolase (18:3(9Z,12Z,15Z)/16:4(4Z,7Z,10Z,13Z)) | Digalactosyldiacylglycerol (1-(9Z,12Z,15Z)-octadecatrienoyl,2-(4Z,7Z,10Z,13Z)-hexadecatetraenoyl, 18:3(9Z,12Z,15Z)/16:4(4Z,7Z,10Z,13Z)) + H2O → D-Galactose + Monogalactosyldiacylglycerol (1-(9Z,12Z,15Z)-octadecatrienoyl,2-(4Z,7Z,10Z,13Z)-hexadecatetraenoyl, 18:3(9Z,12Z,15Z)/16:4(4Z,7Z,10Z,13Z)) | chloroplast | - | - | -
DGDGGH1819Z1627Z10Z: Digalactosyl-diacylglycerol galactohydrolase (18:1(9Z)/16:2(7Z,10Z)) | Digalactosyldiacylglycerol (1-(9Z)-octadecenoyl,2-(7Z,10Z)-hexadecadienoyl, 18:1(9Z)/16:2(7Z,10Z)) + H2O → D-Galactose + Monogalactosyldiacylglycerol (1-(9Z)-octadecenoyl,2-(7Z,10Z)-hexadecadienoyl, 18:1(9Z)/16:2(7Z,10Z)) | chloroplast | - | - | -
DGDGW3DS1819Z1637Z10Z13Z: Omega-3 desaturase (18:1(9Z)/16:3(7Z,10Z,13Z)) (DGDG) | Digalactosyldiacylglycerol (1-(9Z)-octadecenoyl,2-(7Z,10Z)-hexadecadienoyl, 18:1(9Z)/16:2(7Z,10Z)) + Oxidized ferredoxin + 4 NADPH + O2 → Digalactosyldiacylglycerol (1-(9Z)-octadecenoyl,2-(7Z,10Z,13Z)-hexadecatrienoyl, 18:1(9Z)/16:3(7Z,10Z,13Z)) + Reduced ferredoxin + 2 H2O + 4 NADP+ | chloroplast | - | - | -
DGDGGH1819Z1637Z10Z13Z: Digalactosyl-diacylglycerol galactohydrolase (18:1(9Z)/16:3(7Z,10Z,13Z)) | Digalactosyldiacylglycerol (1-(9Z)-octadecenoyl,2-(7Z,10Z,13Z)-hexadecatrienoyl, 18:1(9Z)/16:3(7Z,10Z,13Z)) + H2O → D-Galactose + Monogalactosyldiacylglycerol (1-(9Z)-octadecenoyl,2-(7Z,10Z,13Z)-hexadecatrienoyl, 18:1(9Z)/16:3(7Z,10Z,13Z)) | chloroplast | - | - | -
DGDGW6DS1829Z12Z1637Z10Z13Z: Omega-6 desaturase (18:2(9Z,12Z)/16:3(7Z,10Z,13Z)) (DGDG) | Digalactosyldiacylglycerol (1-(9Z)-octadecenoyl,2-(7Z,10Z,13Z)-hexadecatrienoyl, 18:1(9Z)/16:3(7Z,10Z,13Z)) + Oxidized ferredoxin + 4 NADPH + O2 → Digalactosyldiacylglycerol (1-(9Z,12Z)-octadecadienoyl,2-(7Z,10Z,13Z)-hexadecatrienoyl, 18:2(9Z,12Z)/16:3(7Z,10Z,13Z)) + Reduced ferredoxin + 2 H2O + 4 NADP+ | chloroplast | - | - | -
DGDGGH1829Z12Z1637Z10Z13Z: Digalactosyl-diacylglycerol galactohydrolase (18:2(9Z,12Z)/16:3(7Z,10Z,13Z)) | Digalactosyldiacylglycerol (1-(9Z,12Z)-octadecadienoyl,2-(7Z,10Z,13Z)-hexadecatrienoyl, 18:2(9Z,12Z)/16:3(7Z,10Z,13Z)) + H2O → D-Galactose + Monogalactosyldiacylglycerol (1-(9Z,12Z)-octadecadienoyl,2-(7Z,10Z,13Z)-hexadecatrienoyl, 18:2(9Z,12Z)/16:3(7Z,10Z,13Z)) | chloroplast | - | - | -
DGDGW3DS1839Z12Z15Z1637Z10Z13Z1: Omega-3 desaturase (18:3(9Z,12Z,15Z)/16:3(7Z,10Z,13Z)) (DGDG) | Digalactosyldiacylglycerol (1-(9Z,12Z)-octadecadienoyl,2-(7Z,10Z,13Z)-hexadecatrienoyl, 18:2(9Z,12Z)/16:3(7Z,10Z,13Z)) + Oxidized ferredoxin + 4 NADPH + O2 → Digalactosyldiacylglycerol (1-(9Z,12Z,15Z)-octadecatrienoyl,2-(7Z,10Z,13Z)-hexadecatrienoyl, 18:3(9Z,12Z,15Z)/16:3(7Z,10Z,13Z)) + Reduced ferredoxin + 2 H2O + 4 NADP+ | chloroplast | - | - | -
DGDGGH1839Z12Z15Z1637Z10Z13Z: Digalactosyl-diacylglycerol galactohydrolase (18:3(9Z,12Z,15Z)/16:3(7Z,10Z,13Z)) | Digalactosyldiacylglycerol (1-(9Z,12Z,15Z)-octadecatrienoyl,2-(7Z,10Z,13Z)-hexadecatrienoyl, 18:3(9Z,12Z,15Z)/16:3(7Z,10Z,13Z)) + H2O → D-Galactose + Monogalactosyldiacylglycerol (1-(9Z,12Z,15Z)-octadecatrienoyl,2-(7Z,10Z,13Z)-hexadecatrienoyl, 18:3(9Z,12Z,15Z)/16:3(7Z,10Z,13Z)) | chloroplast | - | - | -
DGDGW3DS1839Z12Z15Z1644Z7Z10Z13Z: Omega-3 desaturase (18:3(9Z,12Z,15Z)/16:4(4Z,7Z,10Z,13Z)) (DGDG) | Digalactosyldiacylglycerol (1-(9Z,12Z,15Z)-octadecatrienoyl,2-(7Z,10Z,13Z)-hexadecatrienoyl, 18:3(9Z,12Z,15Z)/16:3(7Z,10Z,13Z)) + Oxidized ferredoxin + 4 NADPH + O2 → Digalactosyldiacylglycerol (1-(9Z,12Z,15Z)-octadecatrienoyl,2-(4Z,7Z,10Z,13Z)-hexadecatetraenoyl, 18:3(9Z,12Z,15Z)/16:4(4Z,7Z,10Z,13Z)) + Reduced ferredoxin + 2 H2O + 4 NADP+ | chloroplast | - | - | -
DGDGW6DS1829Z12Z1627Z10Z1: Omega-6 desaturase (18:2(9Z,12Z)/16:2(7Z,10Z)) (DGDG) | Digalactosyldiacylglycerol (1-(9Z)-octadecenoyl,2-(7Z,10Z)-hexadecadienoyl, 18:1(9Z)/16:2(7Z,10Z)) + Oxidized ferredoxin + 4 NADPH + O2 → Digalactosyldiacylglycerol (1-(9Z,12Z)-octadecadienoyl,2-(7Z,10Z)-hexadecadienoyl, 18:2(9Z,12Z)/16:2(7Z,10Z)) + Reduced ferredoxin + 2 H2O + 4 NADP+ | chloroplast | - | - | -
DGDGGH1829Z12Z1627Z10Z: Digalactosyl-diacylglycerol galactohydrolase (18:2(9Z,12Z)/16:2(7Z,10)) | Digalactosyldiacylglycerol (1-(9Z,12Z)-octadecadienoyl,2-(7Z,10Z)-hexadecadienoyl, 18:2(9Z,12Z)/16:2(7Z,10Z)) + H2O → D-Galactose + Monogalactosyldiacylglycerol (1-(9Z,12Z)-octadecadienoyl,2-(7Z,10Z)-hexadecadienoyl, 18:2(9Z,12Z)/16:2(7Z,10Z)) | chloroplast | - | - | -
DGDGW3DS1829Z12Z1637Z10Z13Z: Omega-3 desaturase (18:2(9Z,12Z)/16:3(7Z,10Z,13Z)) (DGDG) | Digalactosyldiacylglycerol (1-(9Z,12Z)-octadecadienoyl,2-(7Z,10Z)-hexadecadienoyl, 18:2(9Z,12Z)/16:2(7Z,10Z)) + Oxidized ferredoxin + 4 NADPH + O2 → Digalactosyldiacylglycerol (1-(9Z,12Z)-octadecadienoyl,2-(7Z,10Z,13Z)-hexadecatrienoyl, 18:2(9Z,12Z)/16:3(7Z,10Z,13Z)) + Reduced ferredoxin + 2 H2O + 4 NADP+ | chloroplast | - | - | -
DGDGW3DS1839Z12Z15Z1627Z10Z: Omega-3 desaturase (18:3(9Z,12Z,15Z)/16:2(7Z,10Z)) (DGDG) | Digalactosyldiacylglycerol (1-(9Z,12Z)-octadecadienoyl,2-(7Z,10Z)-hexadecadienoyl, 18:2(9Z,12Z)/16:2(7Z,10Z)) + Oxidized ferredoxin + 4 NADPH + O2 → Digalactosyldiacylglycerol (1-(9Z,12Z,15Z)-octadecatrienoyl,2-(7Z,10Z)-hexadecadienoyl, 18:3(9Z,12Z,15Z)/16:2(7Z,10Z)) + Reduced ferredoxin + 2 H2O + 4 NADP+ | chloroplast | - | - | -
DGDGW3DS1839Z12Z15Z1637Z10Z13Z2: Omega-3 desaturase (18:3(9Z,12Z,15Z)/16:3(7Z,10Z,13Z)) (DGDG) | Digalactosyldiacylglycerol (1-(9Z,12Z,15Z)-octadecatrienoyl,2-(7Z,10Z)-hexadecadienoyl, 18:3(9Z,12Z,15Z)/16:2(7Z,10Z)) + Oxidized ferredoxin + 4 NADPH + O2 → Digalactosyldiacylglycerol (1-(9Z,12Z,15Z)-octadecatrienoyl,2-(7Z,10Z,13Z)-hexadecatrienoyl, 18:3(9Z,12Z,15Z)/16:3(7Z,10Z,13Z)) + Reduced ferredoxin + 2 H2O + 4 NADP+ | chloroplast | - | - | -
DGDGD4DS1839Z12Z15Z1634Z7Z10Z: Digalatcosyldiacylglycerol 16-carbon delta4-desaturase (18:3(9Z,12Z,15Z)/16:3(4Z,7Z,10Z)) | Digalactosyldiacylglycerol (1-(9Z,12Z,15Z)-octadecatrienoyl,2-(7Z,10Z)-hexadecadienoyl, 18:3(9Z,12Z,15Z)/16:2(7Z,10Z)) + Oxidized ferredoxin + 4 NADPH + O2 → Digalactosyldiacylglycerol (1-(9Z,12Z,15Z)-octadecatrienoyl,2-(4Z,7Z,10Z)-hexadecatrienoyl, 18:3(9Z,12Z,15Z)/16:3(4Z,7Z,10Z)) + Reduced ferredoxin + 2 H2O + 4 NADP+ | chloroplast | - | - | -
DGDGGH1839Z12Z15Z1627Z10Z: Digalactosyl-diacylglycerol galactohydrolase (18:3(9Z,12Z,15Z)/16:2(7Z,10)) | Digalactosyldiacylglycerol (1-(9Z,12Z,15Z)-octadecatrienoyl,2-(7Z,10Z)-hexadecadienoyl, 18:3(9Z,12Z,15Z)/16:2(7Z,10Z)) + H2O → D-Galactose + Monogalactosyldiacylglycerol (1-(9Z,12Z,15Z)-octadecatrienoyl,2-(7Z,10Z)-hexadecadienoyl, 18:3(9Z,12Z,15Z)/16:2(7Z,10Z)) | chloroplast | - | - | -
DGDGD4DS1829Z12Z1634Z7Z10Z: Digalatcosyldiacylglycerol 16-carbon delta4-desaturase (18:2(9Z,12Z)/16:3(4Z,7Z,10Z)) | Digalactosyldiacylglycerol (1-(9Z,12Z)-octadecadienoyl,2-(7Z,10Z)-hexadecadienoyl, 18:2(9Z,12Z)/16:2(7Z,10Z)) + Oxidized ferredoxin + 4 NADPH + O2 → Digalactosyldiacylglycerol (1-(9Z,12Z)-octadecadienoyl,2-(4Z,7Z,10Z)-hexadecatrienoyl, 18:2(9Z,12Z)/16:3(4Z,7Z,10Z)) + Reduced ferredoxin + 2 H2O + 4 NADP+ | chloroplast | - | - | -
DGDGW6DS1829Z12Z1617Z: Omega-6 desaturase (18:2(9Z,12Z)/16:1(7Z)) (DGDG) | Digalactosyldiacylglycerol (1-(9Z)-octadecenoyl,2-(7Z)-hexadecenoyl, 18:1(9Z)/16:1(7Z)) + Oxidized ferredoxin + 4 NADPH + O2 → Digalactosyldiacylglycerol (1-(9Z,12Z)-octadecadienoyl,2-(7Z)-hexadecenoyl, 18:2(9Z,12Z)/16:1(7Z)) + Reduced ferredoxin + 2 H2O + 4 NADP+ | chloroplast | - | - | -
DGDGGH1829Z12Z1617Z: Digalactosyl-diacylglycerol galactohydrolase (18:2(9Z,12Z)/16:1(7Z)) | Digalactosyldiacylglycerol (1-(9Z,12Z)-octadecadienoyl,2-(7Z)-hexadecenoyl, 18:2(9Z,12Z)/16:1(7Z)) + H2O → D-Galactose + Monogalactosyldiacylglycerol (1-(9Z,12Z)-octadecadienoyl,2-(7Z)-hexadecenoyl, 18:2(9Z,12Z)/16:1(7Z)) | chloroplast | - | - | -
DGDGW6DS1829Z12Z1627Z10Z2: Omega-6 desaturase (18:2(9Z,12Z)/16:2(7Z,10Z)) (DGDG) | Digalactosyldiacylglycerol (1-(9Z,12Z)-octadecadienoyl,2-(7Z)-hexadecenoyl, 18:2(9Z,12Z)/16:1(7Z)) + Oxidized ferredoxin + 4 NADPH + O2 → Digalactosyldiacylglycerol (1-(9Z,12Z)-octadecadienoyl,2-(7Z,10Z)-hexadecadienoyl, 18:2(9Z,12Z)/16:2(7Z,10Z)) + Reduced ferredoxin + 2 H2O + 4 NADP+ | chloroplast | - | - | -
DGDGGH1819Z160: Digalactosyl-diacylglycerol galactohydrolase (18:1(9Z)/16:0) | Digalactosyldiacylglycerol (1-(9Z)-octadecenoyl,2-hexadecanoyl, 18:1(9Z)/16:0) + H2O → D-Galactose + Monogalactosyldiacylglycerol (1-(9Z)-octadecenoyl,2-hexadecanoyl, 18:1(9Z)/16:0) | chloroplast | - | - | -
MGDGD7DS1819Z1617Z: Monogalatcosyldiacylglycerol palmitate delta7-desaturase (18:1(9Z)/16:1(7Z)) | Oxidized ferredoxin + Monogalactosyldiacylglycerol (1-(9Z)-octadecenoyl,2-hexadecanoyl, 18:1(9Z)/16:0) + 4 NADPH + O2 → Reduced ferredoxin + 2 H2O + Monogalactosyldiacylglycerol (1-(9Z)-octadecenoyl,2-(7Z)-hexadecenoyl, 18:1(9Z)/16:1(7Z)) + 4 NADP+ | chloroplast | - | - | -
MGDGW6DS1829Z12Z160: Omega-6 desaturase (18:2(9Z,12Z)/16:0) (MGDG) | Oxidized ferredoxin + Monogalactosyldiacylglycerol (1-(9Z)-octadecenoyl,2-hexadecanoyl, 18:1(9Z)/16:0) + 4 NADPH + O2 → Reduced ferredoxin + 2 H2O + Monogalactosyldiacylglycerol (1-(9Z,12Z)-octadecadienoyl,2-hexadecanoyl, 18:2(9Z,12Z)/16:0) + 4 NADP+ | chloroplast | - | - | -
MGDGD7DS1829Z12Z1617Z: Monogalatcosyldiacylglycerol palmitate delta7-desaturase (18:2(9Z,12Z)/16:1(7Z)) | Oxidized ferredoxin + Monogalactosyldiacylglycerol (1-(9Z,12Z)-octadecadienoyl,2-hexadecanoyl, 18:2(9Z,12Z)/16:0) + 4 NADPH + O2 → Reduced ferredoxin + 2 H2O + Monogalactosyldiacylglycerol (1-(9Z,12Z)-octadecadienoyl,2-(7Z)-hexadecenoyl, 18:2(9Z,12Z)/16:1(7Z)) + 4 NADP+ | chloroplast | - | - | -
MGDGW3DS1839Z12Z15Z160: Omega-3 desaturase (18:3(9Z,12Z,15Z)/16:0) (MGDG) | Oxidized ferredoxin + Monogalactosyldiacylglycerol (1-(9Z,12Z)-octadecadienoyl,2-hexadecanoyl, 18:2(9Z,12Z)/16:0) + 4 NADPH + O2 → Reduced ferredoxin + 2 H2O + Monogalactosyldiacylglycerol (1-(9Z,12Z,15Z)-octadecatrienoyl,2-hexadecanoyl, 18:3(9Z,12Z,15Z)/16:0) + 4 NADP+ | chloroplast | - | - | -
DGDGW6DS1829Z12Z160: Omega-6 desaturase (18:2(9Z,12Z)/16:0) (DGDG) | Digalactosyldiacylglycerol (1-(9Z)-octadecenoyl,2-hexadecanoyl, 18:1(9Z)/16:0) + Oxidized ferredoxin + 4 NADPH + O2 → Digalactosyldiacylglycerol (1-(9Z,12Z)-octadecadienoyl,2-hexadecanoyl, 18:2(9Z,12Z)/16:0) + Reduced ferredoxin + 2 H2O + 4 NADP+ | chloroplast | - | - | -
DGDGD7DS1829Z12Z1617Z: Digalatcosyldiacylglycerol palmitate delta7-desaturase (18:2(9Z,12Z)/16:1(7Z)) | Digalactosyldiacylglycerol (1-(9Z,12Z)-octadecadienoyl,2-hexadecanoyl, 18:2(9Z,12Z)/16:0) + Oxidized ferredoxin + 4 NADPH + O2 → Digalactosyldiacylglycerol (1-(9Z,12Z)-octadecadienoyl,2-(7Z)-hexadecenoyl, 18:2(9Z,12Z)/16:1(7Z)) + Reduced ferredoxin + 2 H2O + 4 NADP+ | chloroplast | - | - | -
DGDGW3DS1839Z12Z15Z160: Omega-3 desaturase (18:3(9Z,12Z,15Z)/16:0) (DGDG) | Digalactosyldiacylglycerol (1-(9Z,12Z)-octadecadienoyl,2-hexadecanoyl, 18:2(9Z,12Z)/16:0) + Oxidized ferredoxin + 4 NADPH + O2 → Digalactosyldiacylglycerol (1-(9Z,12Z,15Z)-octadecatrienoyl,2-hexadecanoyl, 18:3(9Z,12Z,15Z)/16:0) + Reduced ferredoxin + 2 H2O + 4 NADP+ | chloroplast | - | - | -
DGDGGH1839Z12Z15Z160: Digalactosyl-diacylglycerol galactohydrolase (18:3(9Z,12Z,15Z)/16:0) | Digalactosyldiacylglycerol (1-(9Z,12Z,15Z)-octadecatrienoyl,2-hexadecanoyl, 18:3(9Z,12Z,15Z)/16:0) + H2O → D-Galactose + Monogalactosyldiacylglycerol (1-(9Z,12Z,15Z)-octadecatrienoyl,2-hexadecanoyl, 18:3(9Z,12Z,15Z)/16:0) | chloroplast | - | - | -
DGDGGH1829Z12Z160: Digalactosyl-diacylglycerol galactohydrolase (18:2(9Z,12Z)/16:0) | Digalactosyldiacylglycerol (1-(9Z,12Z)-octadecadienoyl,2-hexadecanoyl, 18:2(9Z,12Z)/16:0) + H2O → D-Galactose + Monogalactosyldiacylglycerol (1-(9Z,12Z)-octadecadienoyl,2-hexadecanoyl, 18:2(9Z,12Z)/16:0) | chloroplast | - | - | -
SQDGS1819Z160: Sulfolipid synthase (18:1(9Z)/16:0) | 1,2-Diacyl-sn-glycerol (1-(9Z)-octadecenoyl,2-hexadecanoyl, 18:1(9Z)/16:0) + UDP-6-sulfoquinovose → H+ + Sulfoquinovosyldiacylglycerol (1-(9Z)-octadecenoyl,2-hexadecanoyl, 18:1(9Z)/16:0) + UDP C9H11N2O12P2 | chloroplast | - | - | -
SQDGW6DS1829Z12Z160: Omega-6 desaturase (18:2(9Z,12Z)/16:0) (SQDG) | Oxidized ferredoxin + 4 NADPH + O2 + Sulfoquinovosyldiacylglycerol (1-(9Z)-octadecenoyl,2-hexadecanoyl, 18:1(9Z)/16:0) → Reduced ferredoxin + 2 H2O + 4 NADP+ + Sulfoquinovosyldiacylglycerol (1-(9Z,12Z)-octadecadienoyl,2-hexadecanoyl, 18:2(9Z,12Z)/16:0) | chloroplast | - | - | -
SQDGW3DS1839Z12Z15Z160: Omega-3 desaturase (18:3(9Z,12Z,15Z)/16:0) (SQDG) | Oxidized ferredoxin + 4 NADPH + O2 + Sulfoquinovosyldiacylglycerol (1-(9Z,12Z)-octadecadienoyl,2-hexadecanoyl, 18:2(9Z,12Z)/16:0) → Reduced ferredoxin + 2 H2O + 4 NADP+ + Sulfoquinovosyldiacylglycerol (1-(9Z,12Z,15Z)-octadecatrienoyl,2-hexadecanoyl, 18:3(9Z,12Z,15Z)/16:0) | chloroplast | - | - | -
AGPAT1819Z18111Zh: 1-octadec-9-enoyl-sn-glycerol 3-phosphateO-acyltransferase ((11Z)-C18:1) (ACP substrate) | 1-octadec-9-enoyl-sn-glycerol 3-phosphate + Cis-octadec-11-enoyl-[acyl-carrier protein] (n-C18:1) → Acyl carrier protein + 1-(9Z)-octadecenoyl,2-(11Z)-octadecenoyl-sn-glycerol 3-phosphate | chloroplast | - | - | -
PAPA1819Z18111Zh: Phosphatidate phosphatase (18:1(9Z)/18:1(11Z)), chloroplast | H2O + 1-(9Z)-octadecenoyl,2-(11Z)-octadecenoyl-sn-glycerol 3-phosphate → 1,2-Diacyl-sn-glycerol (1-(9Z)-octadecenoyl,2-(11Z)-octadecenoyl, 18:1(9Z)/18:1(11Z)) + Phosphate | chloroplast | - | - | -
DAGK1819Z18111Zh: Diacylglycerol kinase (18:1(9Z)/18:1(11Z)), chloroplast | 1,2-Diacyl-sn-glycerol (1-(9Z)-octadecenoyl,2-(11Z)-octadecenoyl, 18:1(9Z)/18:1(11Z)) + ATP C10H12N5O13P3 → ADP C10H12N5O10P2 + H+ + 1-(9Z)-octadecenoyl,2-(11Z)-octadecenoyl-sn-glycerol 3-phosphate | chloroplast | - | - | -
PEDS1801829Z12Z: Oleate desaturase (18:0/18:2(9Z,12Z)) | 2 NADH + O2 + Phosphatidylethanolamine (18:0/18:1(9Z)) → 2 H2O + 2 NAD+ + Phosphatidylethanolamine (18:0/18:2(9Z,12Z)) | cytosol | - | - | -
PED5DS1801835Z9Z12Z: Delta5 desaturase (18:0/18:3(5Z,9Z,12Z)) | 2 NADH + O2 + Phosphatidylethanolamine (18:0/18:2(9Z,12Z)) → 2 H2O + 2 NAD+ + Phosphatidylethanolamine (18:0/18:3(5Z,9Z,12Z)) | cytosol | - | - | -
PEDS1801845Z9Z12Z15Z: Linoleate desaturase (18:0/18:4(5Z,9Z,12Z,15Z)) | 2 NADH + O2 + Phosphatidylethanolamine (18:0/18:3(5Z,9Z,12Z)) → 2 H2O + 2 NAD+ + Phosphatidylethanolamine (18:0/18:4(5Z,9Z,12Z,15Z)) | cytosol | - | - | -
PEDS1819Z1829Z12Z: Oleate desaturase (18:1(9Z)/18:2(9Z,12Z)) (PE) | 2 NADH + O2 + Phosphatidylethanolamine (18:1(9Z)/18:1(9Z)) → 2 H2O + 2 NAD+ + Phosphatidylethanolamine (18:1(9Z)/18:2(9Z,12Z)) | cytosol | - | - | -
PED5DS1819Z1835Z9Z12Z: Delta5 desaturase (18:1(9Z)/18:3(5Z,9Z,12Z)) (PE) | 2 NADH + O2 + Phosphatidylethanolamine (18:1(9Z)/18:2(9Z,12Z)) → 2 H2O + 2 NAD+ + Phosphatidylethanolamine (18:1(9Z)/18:3(5Z,9Z,12Z)) | cytosol | - | - | -
PEDS1819Z1845Z9Z12Z15Z: Linoleate desaturase (18:1(9Z)/18:4(5Z,9Z,12Z,15Z)) (PE) | 2 NADH + O2 + Phosphatidylethanolamine (18:1(9Z)/18:3(5Z,9Z,12Z)) → 2 H2O + 2 NAD+ + Phosphatidylethanolamine (18:1(9Z)/18:4(5Z,9Z,12Z,15Z)) | cytosol | - | - | -
PEDS1829Z12Z1835Z9Z12Z: Oleate desaturase (18:2(9Z,12Z)/18:3(5Z,9Z,12Z)) (PE) | 2 NADH + O2 + Phosphatidylethanolamine (18:1(9Z)/18:3(5Z,9Z,12Z)) → 2 H2O + 2 NAD+ + Phosphatidylethanolamine (18:2(9Z,12Z)/18:3(5Z,9Z,12Z)) | cytosol | - | - | -
SQDGATCA18111Z160: Sulfolipid 2'-O-acyltransferase (2'-18:3(5,9,12,15)/18:1(11Z)/16:0) | Coniferonyl-coa + Sulfoquinovosyldiacylglycerol (1-(11Z)-octadecenoyl,2-hexadecanoyl, 18:1(11Z)/16:0) → 2'-O-all-cis-5,9,12,15-octadecatetraenoyl-sulfoquinovosyldiacylglycerol (2'-18:4(5,9,12,15)/18:1(11Z)/16:0) + CoA | cytosol | - | - | -
SQDGATPA18111Z160: Sulfolipid 2'-O-acyltransferase (2'-18:3(5,9,12)/18:1(11Z)/16:0) | Pinolenyl-coa + Sulfoquinovosyldiacylglycerol (1-(11Z)-octadecenoyl,2-hexadecanoyl, 18:1(11Z)/16:0) → 2'-O-all-cis-5,9,12-octadecatrienoyl-sulfoquinovosyldiacylglycerol (2'-18:3(5,9,12)/18:1(11Z)/16:0) + CoA | cytosol | - | - | -
BIWLIP | CoA + Triacylglycerol → 1,2-Diacyl-sn-glycerol (dihexadecanoyl, n-C16:0) + 0.041 Beta hydroxy dodecanoic acid + 0.015 Decanoic acid + 0.048 Dodecanoic acid + 0.017 Heptadecanoic acid + 0.016 Heptadecenoic acid + 0.281 Hexadecanoic acid + 0.192 Hexadecenoic acid + 0.008 Octadecanoic acid + 0.375 Octadecenoic acid + 0.003 Pentadecanoic acid + 0.003 Tetradecanoic acid | cytosol | - | - | -
DILIP | 1,2-Diacyl-sn-glycerol (dihexadecanoyl, n-C16:0) → Acylglycerol + 0.041 Beta hydroxy dodecanoic acid + 0.015 Decanoic acid + 0.048 Dodecanoic acid + 0.017 Heptadecanoic acid + 0.016 Heptadecenoic acid + 0.281 Hexadecanoic acid + 0.192 Hexadecenoic acid + 0.008 Octadecanoic acid + 0.375 Octadecenoic acid + 0.003 Pentadecanoic acid + 0.003 Tetradecanoic acid | cytosol | - | - | -
G3PA | Acetyl-CoA + Glycerol 3-phosphate → 1-acyl-sn-glycerol 3-phosphate + CoA | cytosol | - | - | -
PCHD | 1-hexadecanoyl-sn-glycerol 3-phosphate + Palmitoyl-CoA → CoA + 1,2-dihexadecanoyl-sn-glycerol 3-phosphate | cytosol | - | - | -
DHPH | ADP C10H12N5O10P2 + 1,2-dihexadecanoyl-sn-glycerol 3-phosphate → ATP C10H12N5O13P3 + 1,2-Diacyl-sn-glycerol dihexadecanoyl | cytosol | - | - | -
UDGMS | 1,2-Diacyl-sn-glycerol dihexadecanoyl + UDPglucose → Monoglucosyl-1,2 dipalmitoylglycerol + UDP C9H11N2O12P2 | cytosol | - | - | -
UDMDP | Monoglucosyl-1,2 dipalmitoylglycerol + UDPglucose → Diglucosyl-1,2 dipalmitoylglycerol + UDP C9H11N2O12P2 | cytosol | - | - | -
PGHDGM | Diglucosyl-1,2 dipalmitoylglycerol + Phosphatidylglycerol dihexadecanoyl → Glycerophosphoglycoglycerolipid + Monoglucosyl-1,2 dipalmitoylglycerol | cytosol | - | - | -
ALAALAP | D-Alanyl-D-alanine + ATP C10H12N5O13P3 + 3 H+ + UDP-N-acetylmuramoyl-L-alanyl-D-gamma-glutamyl-meso-2,6-diaminopimelate → ADP C10H12N5O10P2 + Phosphate + UDP-N-acetylmuramoyl-L-alanyl-D-glutamyl-meso-2,6-diaminopimelyl-D-alanyl-D-alanine | cytosol | - | - | -
GLYALDDr: D-Glyceraldehyde dehydrogenase | D-Glyceraldehyde + H2O + NAD+ → (R)-Glycerate + 2 H+ + NADH | cytosol | 1.2.1.3 | - | -
G3PAT160_1: Glycerol-3-phosphate: acyl-coa acyltransferase (16:0) | Glycerol 3-phosphate + Palmitoyl-CoA (n-C16:0CoA) → 1-hexadecanoyl-sn-glycerol 3-phosphate + CoA | cytosol | 2.3.1.15 | - | -
AGPATCOA16018111Z: 1-hexadecanoyl-sn-glycerol 3-phosphate O-acyltransferase ((11Z)-C18:1) (CoA substrate) | 1-hexadecanoyl-sn-glycerol 3-phosphate + (11Z)-octadecenoyl-coa → CoA + 1-hexadecanoyl,2-(11Z)-octadecenoyl-sn-glycerol 3-phosphate | cytosol | - | - | -